Alanine, aspartate and glutamate metabolism in Ligilactobacillus murinus ASF361
Subsystem of Lactobacillus murinus ASF361 (Tjmoutinho/Lactobacillus), a genome-scale metabolic model of Ligilactobacillus murinus ASF361. It holds 11 reactions and 11 genes.
The model file names no subsystems; reactions are grouped by the subsystem or pathway that their identifiers have in BiGG, VMH, KEGG or MetaCyc, so a group may be only a fragment of its pathway.

1. N-Acetyl-L-aspartate amidohydrolase (rxn00345_c), EC 3.5.1.15
   H2O + N-Acetyl-L-aspartate <-> Acetate + L-Aspartate  (cytosol)
   Genes: 1235801_._4_._peg_._1362

2. L-aspartate:L-glutamine amido-ligase (AMP-forming) (rxn00416_c), EC 6.3.5.4
   H2O + ATP + L-Aspartate + L-Glutamine -> PPi + AMP + L-Glutamate + 2 H+ + L-Asparagine  (cytosol)
   Genes: 1235801_._4_._peg_._1077

3. L-Glutamate:ammonia ligase (ADP-forming) (rxn00187_c), EC 6.3.1.2
   ATP + NH3 + L-Glutamate -> ADP + Phosphate + L-Glutamine + H+  (cytosol)
   Genes: 1235801_._4_._peg_._61

4. L-Glutamate:NADP+ oxidoreductase (deaminating) (rxn00184_c), EC 1.4.1.3, 1.4.1.4
   H2O + NADP + L-Glutamate <-> NADPH + NH3 + 2-Oxoglutarate + H+  (cytosol)
   Genes: 1235801_._4_._peg_._1884

5. L-Aspartate:2-oxoglutarate aminotransferase (rxn00260_c), EC 2.6.1.1
   2-Oxoglutarate + L-Aspartate <-> L-Glutamate + Oxaloacetate  (cytosol)
   Genes: 1235801_._4_._peg_._1427 or 1235801_._4_._peg_._303

6. L-Asparagine amidohydrolase (rxn00342_c), EC 3.5.1.1, 3.5.1.38
   H2O + L-Asparagine -> NH3 + L-Aspartate  (cytosol)
   Genes: 1235801_._4_._peg_._613

7. L-Aspartate:ammonia ligase (AMP-forming) (rxn00340_c), EC 6.3.1.1, 6.3.5.4
   ATP + NH3 + L-Aspartate -> PPi + AMP + 2 H+ + L-Asparagine  (cytosol)
   Genes: 1235801_._4_._peg_._956

8. L-Citrulline:L-aspartate ligase (AMP-forming) (rxn01434_c), EC 6.3.4.5
   ATP + L-Aspartate + Citrulline <-> PPi + AMP + 2 H+ + L-Argininosuccinate  (cytosol)
   Genes: 1235801_._4_._peg_._694

9. 2-(Nomega-L-arginino)succinate arginine-lyase (fumarate-forming) (rxn00802_c), EC 4.3.2.1
   L-Argininosuccinate <-> L-Arginine + Fumarate  (cytosol)
   Genes: 1235801_._4_._peg_._695

10. L-Aspartate ammonia-lyase (rxn00347_c), EC 3.5.1.38, 4.3.1.1
   NH3 + Fumarate -> L-Aspartate  (cytosol)

11. Carbon-dioxide:ammonia ligase (ADP-forming,carbamate-phosphorylating) (rxn00113_c), EC 6.3.4.16, 6.3.4.16-
   H2O + 2 ATP + CO2 + NH3 <-> 2 ADP + Phosphate + 3 H+ + Carbamoylphosphate  (cytosol)
   Genes: 1235801_._4_._peg_._675